Reactions with no subsystem in Salmonella enterica subsp. enterica serovar Typhimurium str. 798 (part 1 of 6)
Subsystem of Path2Models BMID000000141244, a genome-scale metabolic model of Salmonella enterica subsp. enterica serovar Typhimurium str. 798. It holds 889 reactions and 586 genes.

1. R07462 (MNXR17316_i), EC 2.7.7.73
   C15814 <=> C15815  (intracellular)
   Genes: UMN798_4509

2. R07465 (MNXR17319_i)
   2-iminoacetate + C15815 + L-tyrosine zwitterion <=> 4-methyl-5-(2-phosphonatooxyethyl)thiazole(2-)  (intracellular)
   Genes: UMN798_4507

3. R07464 (MNXR17318_i)
   4-methyl-5-(2-phosphonatooxyethyl)thiazole(2-) <=> C15815 + 1-deoxy-D-xylulose 5-phosphate(2-) + L-tyrosine zwitterion  (intracellular)
   Genes: UMN798_4507 or UMN798_4506

4. MNXR24802_i, EC 2.8.1.10
   2-iminoacetate + 1-deoxy-D-xylulose 5-phosphate(2-) + a thiocarboxy-adenylated-[ThiS-Protein] <=> a ThiS sulfur-carrier protein + 2 H2O + (R,Z)- 2-(2-carboxy-4-methylthiazol-5(2H)-ylidene)ethyl phosphate  (intracellular)
   Genes: MetaCyc_GH9O_5139_MONOMER

5. MNXR24017_i, EC 2.7.7.73
   diphosphate(3-) + a carboxy-adenylated-[ThiS sulfur-carrier protein] <=> a ThiS sulfur-carrier protein + ATP  (intracellular)

6. MNXR62641_i, EC 2.5.1.3
   2 H(+) + 2-Methyl-4-amino-5-hydroxymethylpyrimidine diphosphate + (R,Z)- 2-(2-carboxy-4-methylthiazol-5(2H)-ylidene)ethyl phosphate <=> diphosphate(3-) + CO(2) + thiamine(1+) monophosphate(2-)  (intracellular)
   Genes: MetaCyc_GH9O_5142_MONOMER

7. pyruvate:NAD+ 2-oxidoreductase (CoA-acetylating) (MNXR4132_i), EC 1.2.1.-, 1.2.1.51, 1.2.4.1, 1.8.1.4, 2.3.1.12
   CoA + pyruvate + NAD(+) <=> NADH(2-) + CO(2) + acetyl-CoA(4-)  (intracellular)
   Genes: UMN798_0169 or UMN798_0170 or UMN798_0171 or UMN798_0916 or UMN798_1010 or UMN798_3525 or UMN798_4460 or MetaCyc_GH9O_188_MONOMER or MetaCyc_GH9O_2586_MONOMER

8. Acetyl-CoA:carbon-dioxide ligase (ADP-forming) (MNXR48676_i), EC 6.4.1.2
   acetyl-CoA(4-) + Carboxybiotin-carboxyl-carrier protein <=> malonyl-CoA(5-) + Holo-[carboxylase]  (intracellular)
   Genes: UMN798_0253 or UMN798_2554 or UMN798_3675 or UMN798_3676

9. biotin-carboxyl-carrier-protein:carbon-dioxide ligase (ADP-forming) (MNXR48675_i), EC 6.3.4.14
   ATP + bicarbonate + Holo-[carboxylase] <=> Carboxybiotin-carboxyl-carrier protein + ADP + phosphate  (intracellular)
   Genes: UMN798_3676 or UMN798_0253 or UMN798_2554 or UMN798_3675

10. MNXR1597_i, EC 2.3.1.57, 2.6.1.29
   H(+) + CoA + N(1)-acetylsperminium(3+) <=> acetyl-CoA(4-) + spermine(4+)  (intracellular)
   Genes: MetaCyc_GH9O_1806_MONOMER

11. MNXR20296_i, EC 2.3.1.57
   H(+) + CoA + Aliphatic-N-Acetyl-Diamines <=> an aliphatic α,ω-diamine + acetyl-CoA(4-)  (intracellular)
   Genes: MetaCyc_GH9O_1806_MONOMER

12. MNXR4886_i, EC 2.3.1.57
   H(+) + CoA + N(1)-acetylspermidine <=> spermidine(3+) + acetyl-CoA(4-)  (intracellular)

13. TDPFUCACTRANS-RXN.c (MNXR38079_i), EC 2.3.1.-, 2.3.1.210
   H(+) + CoA + dTDP-4-acetamido-4,6-dideoxy-D-galactose <=> dTDP-4-amino-4,6-dideoxy-D-galactose + acetyl-CoA(4-)  (intracellular)
   Genes: MetaCyc_GH9O_4859_MONOMER

14. dTDP-4-amino-4,6-dideoxy-D-galactose:2-oxoglutarate aminotransferase (MNXR33700_i), EC 2.6.1.-, 2.6.1.59
   dTDP-4-amino-4,6-dideoxy-D-galactose + 2-oxoglutarate <=> dTDP-4-dehydro-6-deoxy-alpha-D-glucose + L-glutamate  (intracellular)
   Genes: MetaCyc_GH9O_4860_MONOMER

15. L-glutamate:ferredoxin oxidoreductase (deaminating) (MNXR61343_i), EC 1.4.7.1
   3 H(+) + NH4(+) + 2 reduced ferredoxin + 2-oxoglutarate <=> 2 oxidized ferredoxin + H2O + L-glutamate  (intracellular)
   Genes: MetaCyc_GH9O_4143_MONOMER or MetaCyc_GH9O_4144_MONOMER

16. hydrogen:ferredoxin oxidoreductase (MNXR56779_i), EC 1.12.7.2, 1.12.99.-
   2 H(+) + reduced ferredoxin <=> oxidized ferredoxin + H2  (intracellular)
   Genes: MetaCyc_GH9O_1430_MONOMER or MetaCyc_GH9O_1431_MONOMER or MetaCyc_GH9O_3919_MONOMER or MetaCyc_GH9O_3920_MONOMER or MetaCyc_GH9O_3921_MONOMER or MetaCyc_GH9O_3922_MONOMER

17. hydrogen:NAD+, ferredoxin oxidoreductase (MNXR57497_i), EC 1.12.1.4
   5 H(+) + NADH(2-) + 2 reduced ferredoxin <=> 2 oxidized ferredoxin + NAD(+) + 2 H2  (intracellular)
   Genes: MetaCyc_GH9O_1430_MONOMER or MetaCyc_GH9O_1431_MONOMER or MetaCyc_GH9O_3919_MONOMER or MetaCyc_GH9O_3920_MONOMER or MetaCyc_GH9O_3921_MONOMER or MetaCyc_GH9O_3922_MONOMER

18. plastocyanin:ferredoxin oxidoreductase (light-dependent) (MNXR61180_i), EC 1.97.1.12
   reduced ferredoxin + an oxidized plastocyanin <=> oxidized ferredoxin + hnu + a reduced plastocyanin  (intracellular)

19. MNXR26753_i, EC 1.10.3.9
   2 plastoquinol-9 + dioxygen <=> 2 plastoquinone-9 + 2 H2O + 4 hnu  (intracellular)

20. Plastoquinol:oxidized-plastocyanin oxidoreductase (MNXR60778_i), EC 1.10.9.1, 1.10.99.1
   2 H(+) + plastoquinol-9 + 2 an oxidized plastocyanin <=> 4 H(+) + plastoquinone-9 + 2 a reduced plastocyanin  (intracellular)

21. Ferredoxin:NADP+ oxidoreductase (MNXR2293_i), EC 1.18.1.2
   H(+) + 2 reduced ferredoxin + NADP(+) <=> 2 oxidized ferredoxin + NADPH  (intracellular)
   Genes: MetaCyc_GH9O_5049_MONOMER

22. R09094 (MNXR55423_i)
   H(+) + formate <=> CO(2) + H2  (intracellular)
   Genes: UMN798_1642 or UMN798_1643 or UMN798_1644 or UMN798_4373 or UMN798_4374 or UMN798_4375 or UMN798_4643 or UMN798_4644 or MetaCyc_GH9O_3536_MONOMER

23. 2-Oxoglutarate dehydrogenase complex (MNXR595_i), EC 1.2.1.52, 1.2.4.2, 1.8.1.4, 2.3.1.61
   CoA + 2-oxoglutarate + NAD(+) <=> NADH(2-) + CO(2) + succinyl-CoA(5-)  (intracellular)
   Genes: UMN798_0171 or UMN798_0795 or UMN798_0796

24. 2-oxoglutarate:[dihydrolipoyllysine-residue succinyltransferase]-lipoyllysine 2-oxidoreductase (decarboxylating, acceptor-succinylating) (MNXR48458_i), EC 1.2.4.2
   2 H(+) + 2-oxoglutarate + Enzyme N6-(lipoyl)lysine <=> CO(2) + [Dihydrolipoyllysine-residue succinyltransferase] S-succinyldihydrolipoyllysine  (intracellular)
   Genes: UMN798_0171 or UMN798_0795 or UMN798_0796

25. RXN-13158.c (MNXR5662_i), EC 1.1.1.85
   NAD(+) + (2R,3S)-3-isopropylmalate(2-) <=> NADH(2-) + CO(2) + 4-methyl-2-oxopentanoate  (intracellular)
   Genes: UMN798_0124 or MetaCyc_GH9O_141_MONOMER

26. MNXR61836_i, EC 2.3.1.37
   H(+) + glycine + succinyl-CoA <=> CoA + CO(2) + 5-aminolevulinate  (intracellular)
   Genes: MetaCyc_GH9O_4595_MONOMER

27. MNXR62231_i
   2-Hydroxymuconate semialdehyde + CO(2) <=> H(+) + H(+) + 2-hydroxy-5-carboxymuconate-6-semialdehyde  (intracellular)

28. MNXR21085_i
   H(+) + 2-hydroxy-5-carboxymuconate-6-semialdehyde <=> 3,4-dihydroxybenzoate + dioxygen  (intracellular)

29. MNXR62055_i, EC 1.14.-.-
   H2O + 3-demethylubiquinol-8 + an oxidized electron acceptor <=> 5-methoxy-2-methyl-3-octaprenylhydroquinone + AH2 + dioxygen  (intracellular)
   Genes: MetaCyc_GH9O_2868_MONOMER

30. MNXR36762_i, EC 2.1.1.201
   H(+) + 5-methoxy-2-methyl-3-octaprenylhydroquinone + S-adenosyl-L-homocysteine <=> S-adenosyl-L-methionine + 6-methoxy-2-octaprenylhydroquinone  (intracellular)
   Genes: MetaCyc_GH9O_4916_MONOMER

31. MNXR36761_i, EC 1.14.13.-
   H2O + NADP(+) + 6-methoxy-2-octaprenylhydroquinone <=> H(+) + 2-methoxy-6-(all-trans-octaprenyl)phenol + dioxygen + NADPH  (intracellular)
   Genes: MetaCyc_GH9O_3800_MONOMER

32. 2-oxoglutarate:oxygen oxidoreductase (decarboxylating, ethylene-forming) (MNXR9562_i), EC 1.13.12.19
   2 H(+) + 2-oxoglutarate + dioxygen <=> 3 CO(2) + H2O + ethene  (intracellular)

33. formate:acceptor oxidoreductase (MNXR57340_i), EC 1.1.99.33
   H(+) + formate + an oxidized electron acceptor <=> CO(2) + AH2  (intracellular)
   Genes: MetaCyc_GH9O_4987_MONOMER

34. succinate:acceptor oxidoreductase (MNXR56677_i), EC 1.3.99.1
   AH2 + fumarate(2-) <=> succinate(2-) + an oxidized electron acceptor  (intracellular)
   Genes: UMN798_0791 or UMN798_0792 or UMN798_0793 or UMN798_0794 or UMN798_4702 or UMN798_4703 or UMN798_4704 or UMN798_4705 or MetaCyc_GH9O_5460_MONOMER or MetaCyc_GH9O_5461_MONOMER

35. MNXR61909_i, EC 1.3.99.-
   crotonobetainyl-CoA + AH2 <=> gamma-butyrobetainyl-CoA + an oxidized electron acceptor  (intracellular)
   Genes: MetaCyc_GH9O_89_MONOMER

36. MNXR63868_i, EC 2.8.3.-
   4-(trimethylammonio)butanoate + L-carnitinyl-CoA <=> (R)-carnitine + gamma-butyrobetainyl-CoA  (intracellular)
   Genes: MetaCyc_GH9O_87_MONOMER

37. MNXR62007_i, EC 6.2.1.-
   diphosphate(3-) + AMP + L-carnitinyl-CoA <=> CoA + (R)-carnitine + ATP  (intracellular)
   Genes: MetaCyc_GH9O_86_MONOMER

38. MNXR62777_i, EC 1.3.99.-
   H(+) + AH2 + N-methylmyosmine <=> (S)-nicotine + an oxidized electron acceptor  (intracellular)

39. MNXR62780_i
   H2O + an oxidized electron acceptor + 4-oxo-4-(pyridin-3-yl)butanoate <=> AH2 + 4-(6-hydroxypyridin-3-yl)-4-oxobutanoate  (intracellular)

40. MNXR62000_i
   pyruvate + AH2 <=> (S)-lactate + an oxidized electron acceptor  (intracellular)
   Genes: MetaCyc_GH9O_4579_MONOMER

41. NADH:acceptor oxidoreductase (MNXR56309_i), EC 1.6.99.3, 1.6.99.5
   H(+) + NADH(2-) + an oxidized electron acceptor <=> AH2 + NAD(+)  (intracellular)
   Genes: MetaCyc_GH9O_648_MONOMER or MetaCyc_GH9O_649_MONOMER or MetaCyc_GH9O_651_MONOMER or MetaCyc_GH9O_652_MONOMER or MetaCyc_GH9O_653_MONOMER or MetaCyc_GH9O_654_MONOMER or MetaCyc_GH9O_655_MONOMER or MetaCyc_GH9O_656_MONOMER or MetaCyc_GH9O_657_MONOMER or MetaCyc_GH9O_658_MONOMER or MetaCyc_GH9O_659_MONOMER or MetaCyc_GH9O_660_MONOMER

42. AMP,sulfite:acceptor oxidoreductase (adenosine-5'-phosphosulfate-forming) (MNXR56711_i), EC 1.8.99.2
   2 H(+) + AMP + HSO(3)(-) + an oxidized electron acceptor <=> AH2 + adenosine 5'-phosphosulfate  (intracellular)
   Genes: MetaCyc_GH9O_3646_MONOMER

43. hydrogen:(acceptor) oxidoreductase (MNXR57817_i), EC 1.12.1.2, 1.12.2.1, 1.12.99.6
   AH2 <=> an oxidized electron acceptor + H2  (intracellular)
   Genes: MetaCyc_GH9O_1430_MONOMER or MetaCyc_GH9O_1431_MONOMER or MetaCyc_GH9O_3919_MONOMER or MetaCyc_GH9O_3920_MONOMER or MetaCyc_GH9O_3921_MONOMER or MetaCyc_GH9O_3922_MONOMER

44. D-amino-acid:(acceptor) oxidoreductase (deaminating) (MNXR60369_i), EC 1.4.99.1
   H2O + a D-amino acid + an oxidized electron acceptor <=> H(+) + NH4(+) + AH2 + a 2-oxocarboxylate  (intracellular)
   Genes: MetaCyc_GH9O_1414_MONOMER

45. MNXR63289_i
   H(+) + 2-acetyllactate + an oxidized electron acceptor <=> CO(2) + butane-2,3-dione + AH2  (intracellular)

46. MNXR62255_i
   2 H(+) + ascorbate + an oxidized electron acceptor <=> AH2 + Ascorbate radical  (intracellular)

47. donor:hydrogen-peroxide oxidoreductase (MNXR59494_i), EC 1.11.1.16, 1.11.1.21, 1.11.1.7
   2 H2O + an oxidized electron acceptor <=> hydrogen peroxide + AH2  (intracellular)
   Genes: MetaCyc_GH9O_2019_MONOMER

48. ammonia:acceptor oxidoreductase (MNXR56715_i), EC 1.7.99.1
   AH2 + hydroxylamine <=> NH4(+) + H2O + an oxidized electron acceptor  (intracellular)
   Genes: MetaCyc_GH9O_2584_MONOMER

49. MNXR62680_i, EC 1.3.99.-
   AH2 + (2E)-3-[(3aS,4S,5R,7aS)-5-hydroxy-7a-methyl-1-oxo-octahydro-1H-inden-4-yl]prop-2-enoyl-CoA <=> 5-hydroxy-3-[(3aS,4S,5R,7aS)-7a-methyl-1,5-dioxo-octahydro-1H-inden-4-yl]propanoyl-CoA + an oxidized electron acceptor  (intracellular)

50. MNXR22342_i, EC 1.1.1.145
   H(+) + NADPH + 3-[(3aS,4S,7aS)-7a-methyl-1,5-dioxo-octahydro-1H-inden-4-yl]propanoyl-CoA <=> 5-hydroxy-3-[(3aS,4S,5R,7aS)-7a-methyl-1,5-dioxo-octahydro-1H-inden-4-yl]propanoyl-CoA + NADP(+)  (intracellular)

51. MNXR37010_i, EC 1.1.1.200
   H(+) + beta-D-glucose 6-phosphate(2-) + NADPH <=> NADP(+) + D-sorbitol-6-phosphate  (intracellular)
   Genes: MetaCyc_GH9O_3516_MONOMER

52. MNXR3146_i, EC 1.1.1.86
   H(+) + (S)-2-hydroxy-2-ethyl-3-oxobutanoate + NADPH <=> (2R,3R)-2,3-dihydroxy-3-methylpentanoate + NADP(+)  (intracellular)
   Genes: MetaCyc_GH9O_4844_MONOMER

53. L-serine:NADP+ 3-oxidoreductase (MNXR3337_i), EC 1.1.1.276
   2 H(+) + L-3-oxoalaninate + NADPH <=> NADP(+) + L-serine  (intracellular)
   Genes: MetaCyc_GH9O_1795_MONOMER

54. RXN0-7021
   2-dehydro-L-idonate + NADPH + H(+) <=> L-idonate + NADP(+)  (intracellular)
   Genes: MetaCyc_GH9O_4520_MONOMER

55. MNXR6719_i, EC 1.1.1.128, 1.1.1.264
   H(+) + NADPH + 5-dehydro-D-gluconate <=> L-idonate + NADP(+)  (intracellular)
   Genes: MetaCyc_GH9O_5630_MONOMER

56. MNXR21918_i, EC 1.1.1.264, 1.1.1.n8
   H(+) + NADH(2-) + 5-dehydro-D-gluconate <=> L-idonate + NAD(+)  (intracellular)
   Genes: MetaCyc_GH9O_5630_MONOMER

57. MNXR26379_i, EC 1.17.1.4
   2 H(+) + NADH(2-) + urate <=> 9H-xanthine + H2O + NAD(+)  (intracellular)

58. MNXR22917_i, EC 1.8.1.4
   H(+) + NADH(2-) + a [2-oxoglutarate dehydrogenase E2 protein] N6-lipoyl-L-lysine <=> a [2-oxoglutarate dehydrogenase E2 protein] N6-dihydrolipoyl-L-lysine + NAD(+)  (intracellular)
   Genes: MetaCyc_GH9O_191_MONOMER or MetaCyc_GH9O_2794_MONOMER

59. MNXR63852_i, EC 2.3.1.61
   H(+) + a [2-oxoglutarate dehydrogenase E2 protein] N6-dihydrolipoyl-L-lysine + succinyl-CoA <=> CoA + a [2-oxoglutarate dehydrogenase E2 protein] N6-S-succinyldihydrolipoyl-L-lysine  (intracellular)
   Genes: MetaCyc_GH9O_2793_MONOMER or MetaCyc_GH9O_2794_MONOMER

60. MNXR19607_i, EC 1.2.4.2
   2 H(+) + a [2-oxoglutarate dehydrogenase E2 protein] N6-lipoyl-L-lysine + 2-oxoglutarate <=> a [2-oxoglutarate dehydrogenase E2 protein] N6-S-succinyldihydrolipoyl-L-lysine + CO(2)  (intracellular)
   Genes: MetaCyc_GH9O_2794_MONOMER

61. MNXR52040_i, EC 1.1.5.6
   2 H(+) + formate + a menaquinone <=> H(+) + CO(2) + a menaquinol  (intracellular)
   Genes: MetaCyc_GH9O_1727_MONOMER or MetaCyc_GH9O_4987_MONOMER

62. MNXR62553_i, EC 1.7.5.2
   H2O + dinitrogen oxide + a menaquinone <=> 2 nitric oxide + a menaquinol  (intracellular)
   Genes: MetaCyc_GH9O_3524_MONOMER

63. MNXR52426_i, EC 1.7.5.1
   2 H(+) + nitrite + H2O + a menaquinone <=> 2 H(+) + nitrate + a menaquinol  (intracellular)
   Genes: MetaCyc_GH9O_731_MONOMER

64. MNXR63917_i, EC 1.6.5.-
   5 H(+) + NADH(2-) + a menaquinone <=> 4 H(+) + a menaquinol + NAD(+)  (intracellular)
   Genes: MetaCyc_GH9O_650_MONOMER

65. MNXR52433_i, EC 1.7.2.3
   H2O + trimethylamine + a menaquinone <=> H(+) + a menaquinol + trimethylamine N-oxide  (intracellular)
   Genes: MetaCyc_GH9O_4517_MONOMER

66. MNXR63898_i, EC 1.12.99.6
   2 H(+) + H2 + a menaquinone <=> 2 H(+) + a menaquinol  (intracellular)
   Genes: MetaCyc_GH9O_1430_MONOMER or MetaCyc_GH9O_1431_MONOMER or MetaCyc_GH9O_3919_MONOMER or MetaCyc_GH9O_3920_MONOMER or MetaCyc_GH9O_3921_MONOMER or MetaCyc_GH9O_3922_MONOMER

67. MNXR52112_i, EC 1.3.5.4
   succinate(2-) + a menaquinone <=> a menaquinol + fumarate(2-)  (intracellular)
   Genes: MetaCyc_GH9O_5460_MONOMER or MetaCyc_GH9O_5461_MONOMER or MetaCyc_GH9O_5462_MONOMER or MetaCyc_GH9O_5463_MONOMER

68. MNXR52452_i, EC 1.1.5.4
   a menaquinol + oxaloacetate <=> a menaquinone + (S)-malate  (intracellular)

69. MNXR63934_i, EC 1.3.5.3
   protoporphyrinogen(2-) + 3 a menaquinone <=> 3 a menaquinol + Protoporphyrin  (intracellular)
   Genes: MetaCyc_GH9O_4933_MONOMER

70. MNXR37177_i, EC 1.1.5.4
   a quinone + (S)-malate <=> a quinol + oxaloacetate  (intracellular)
   Genes: MetaCyc_GH9O_1730_MONOMER or MetaCyc_GH9O_4175_MONOMER

71. MNXR64180_i, EC 1.1.5.8
   a quinone + shikimate <=> a quinol + 3-Dehydroshikimate  (intracellular)
   Genes: MetaCyc_GH9O_1971_MONOMER

72. quinate:quinone 3-oxidoreductase (MNXR36694_i), EC 1.1.5.8
   a quinone + (-)-quinate <=> a quinol + (-)-3-dehydroquinate  (intracellular)
   Genes: MetaCyc_GH9O_1971_MONOMER

73. citrate oxaloacetate-lyase (forming acetate from the pro-S carboxymethyl group of citrate) (MNXR1171_i), EC 4.1.3.6
   citrate <=> acetate + oxaloacetate  (intracellular)
   Genes: UMN798_0067 or UMN798_0068 or UMN798_0069 or UMN798_0671 or UMN798_0672 or UMN798_0673 or UMN798_3390 or UMN798_0790 or MetaCyc_GH9O_70_MONOMER or MetaCyc_GH9O_2930_MONOMER

74. O3-acetyl-L-serine:thiosulfate 2-amino-2-carboxyethyltransferase (reducing, L-cysteine-forming) (MNXR15807_i), EC 2.5.1.47, 2.5.1.49, 4.2.99.8
   H(+) + thioredoxin + trioxidosulfanidosulfate(1-) + O-acetyl-L-serine zwitterion <=> thioredoxin disulfide + acetate + L-cysteine zwitterion + HSO(3)(-)  (intracellular)
   Genes: UMN798_0502 or UMN798_2624 or UMN798_2635

75. O3-Acetyl-L-serine acetate-lyase (adding hydrogen sulfide) (MNXR15376_i), EC 2.5.1.47
   2 H(+) + acetate + L-selenocysteine zwitterion <=> H(+) + O-acetyl-L-serine zwitterion + hydrogen selenide  (intracellular)
   Genes: MetaCyc_GH9O_512_MONOMER or MetaCyc_GH9O_524_MONOMER or MetaCyc_GH9O_4565_MONOMER

76. MNXR62703_i
   H(+) + NADPH + glutathioselenol(1-) <=> NADP(+) + glutathione + hydrogen selenide  (intracellular)

77. MNXR63158_i, EC 2.5.1.18
   glutathione + 4-hydroxynon-2-enal <=> 4-hydroxy-2-nonenal-glutathione conjugate  (intracellular)
   Genes: MetaCyc_GH9O_3912_MONOMER or MetaCyc_GH9O_4566_MONOMER

78. MNXR63159_i, EC 3.4.19.9
   H2O + 4-hydroxy-2-nonenal-glutathione conjugate <=> L-glutamate + 4-hydroxy-2-nonenal-[Cys-Gly] conjugate  (intracellular)

79. MNXR63160_i, EC 3.4.11.2
   H2O + 4-hydroxy-2-nonenal-[Cys-Gly] conjugate <=> glycine + 4-hydroxy-2-nonenal-[L-Cys] conjugate  (intracellular)

80. MNXR20389_i, EC 1.4.4.2
   glycine + a [glycine-cleavage complex H protein] N6-lipoyl-L-lysine <=> a [glycine-cleavage complex H protein] N6-aminomethyldihydrolipoyl-L-lysine + CO(2)  (intracellular)
   Genes: MetaCyc_GH9O_3794_MONOMER

81. MNXR20390_i, EC 2.1.2.10
   a [glycine-cleavage complex H protein] N6-aminomethyldihydrolipoyl-L-lysine + (6S)-5,6,7,8-tetrahydrofolate <=> a [glycine-cleavage complex H protein] N6-dihydrolipoyl-L-lysine + NH4(+) + (6R)-5,10-methylenetetrahydrofolate  (intracellular)
   Genes: MetaCyc_GH9O_3794_MONOMER

82. MNXR23378_i, EC 1.8.1.4
   H(+) + NADH(2-) + a [glycine-cleavage complex H protein] N6-lipoyl-L-lysine <=> a [glycine-cleavage complex H protein] N6-dihydrolipoyl-L-lysine + NAD(+)  (intracellular)
   Genes: MetaCyc_GH9O_191_MONOMER or MetaCyc_GH9O_3794_MONOMER

83. MNXR61625_i
   CoA + 2-oxoglutarate + NAD(+) <=> NADH(2-) + CO(2) + succinyl-CoA  (intracellular)
   Genes: MetaCyc_GH9O_2794_MONOMER

84. MNXR64187_i, EC 6.2.1.5
   ADP + phosphate + succinyl-CoA <=> CoA + succinate(2-) + ATP  (intracellular)
   Genes: MetaCyc_GH9O_2790_MONOMER or MetaCyc_GH9O_2791_MONOMER

85. R02508 (MNXR15065_i), EC 2.5.1.48
   H(+) + succinate(2-) + cystathionine <=> L-cysteine zwitterion + O-succinyl-L-homoserinate(1-)  (intracellular)
   Genes: UMN798_4445

86. MNXR21031_i
   (5-hydroxyindol-3-yl)acetaldehyde + L-cysteine zwitterion <=> 5-hydroxyindole thiazolidine carboxylate + H2O  (intracellular)

87. MNXR49832_i, EC 2.8.1.7
   L-cysteine zwitterion + a [ThiI sulfur-carrier protein]-L-cysteine <=> a [ThiI sulfur-carrier protein]-S-sulfanylcysteine + L-alanine zwitterion  (intracellular)
   Genes: MetaCyc_GH9O_388_MONOMER or MetaCyc_GH9O_1953_MONOMER or MetaCyc_GH9O_1955_MONOMER

88. MNXR24016_i
   a ThiI sulfur-carrier protein + AMP + a thiocarboxy-adenylated-[ThiS-Protein] <=> a [ThiI sulfur-carrier protein]-S-sulfanylcysteine + a carboxy-adenylated-[ThiS sulfur-carrier protein]  (intracellular)

89. MNXR22265_i
   AMP + an L-cysteine desulfurase + a thiocarboxy-adenylated-[ThiS-Protein] <=> an [L-cysteine desulfurase]-S-sulfanyl-L-cysteine + a carboxy-adenylated-[ThiS sulfur-carrier protein]  (intracellular)

90. MNXR22178_i, EC 2.8.1.11
   a carboxy-adenylated small subunit of molybdopterin synthase + an [L-cysteine desulfurase]-S-sulfanyl-L-cysteine <=> a thiocarboxylated small subunit of molybdopterin synthase + AMP + an L-cysteine desulfurase  (intracellular)

91. MNXR63500_i, EC 2.8.1.12
   2 a small subunit of molybdopterin synthase + molybdopterin(3-) <=> 2 a thiocarboxylated small subunit of molybdopterin synthase + precursor Z + H2O  (intracellular)
   Genes: MetaCyc_GH9O_2708_MONOMER

92. MNXR9544_i, EC 4.1.99.18
   diphosphate(3-) + precursor Z <=> GTP  (intracellular)
   Genes: MetaCyc_GH9O_2711_MONOMER

93. MNXR49618_i
   an L-cysteine desulfurase + S-sulfanyl-[acceptor] <=> an [L-cysteine desulfurase]-S-sulfanyl-L-cysteine + a sulfur acceptor  (intracellular)
   Genes: MetaCyc_GH9O_388_MONOMER or MetaCyc_GH9O_1953_MONOMER or MetaCyc_GH9O_1955_MONOMER

94. MNXR24160_i, EC 2.8.1.7
   L-cysteine zwitterion + an L-cysteine desulfurase <=> L-alanine zwitterion + an [L-cysteine desulfurase]-S-sulfanyl-L-cysteine  (intracellular)
   Genes: MetaCyc_GH9O_388_MONOMER or MetaCyc_GH9O_1953_MONOMER or MetaCyc_GH9O_1955_MONOMER

95. MNXR37414_i, EC 2.3.1.47
   H(+) + a pimelyl-[acp] + L-alanine zwitterion <=> 8-amino-7-oxononanoic acid zwitterion + CO(2) + holo-[acyl-carrier protein]  (intracellular)
   Genes: MetaCyc_GH9O_2721_MONOMER

96. MNXR36937_i, EC 3.1.2.15, 3.4.19.12
   a ubiquitin C-terminal thioester + H2O <=> a ubiquitin + holo-[acyl-carrier protein]  (intracellular)
   Genes: MetaCyc_GH9O_694_MONOMER

97. MNXR36837_i, EC 2.3.1.41
   CO(2) + a 3-oxoacyl-[acp] + holo-[acyl-carrier protein] <=> a 2,3,4-saturated fatty acyl-[acp] + a malonyl-[acp]  (intracellular)
   Genes: MetaCyc_GH9O_590_MONOMER or MetaCyc_GH9O_2323_MONOMER or MetaCyc_GH9O_2327_MONOMER

98. MNXR20330_i, EC 1.3.1.9
   H(+) + NADH(2-) + a trans-2-enoyl-[acyl-carrier protein] <=> a 2,3,4-saturated fatty acyl-[acp] + NAD(+)  (intracellular)

99. MNXR20331_i, EC 1.3.1.10
   H(+) + a trans-2-enoyl-[acyl-carrier protein] + NADPH <=> NADP(+) + a 2,3,4-saturated fatty acyl-[acp]  (intracellular)

100. MNXR63930_i, EC 6.2.1.20
   ATP + fatty acid anion + holo-[acyl-carrier protein] <=> diphosphate(3-) + AMP + a 2,3,4-saturated fatty acyl-[acp]  (intracellular)
   Genes: MetaCyc_GH9O_3736_MONOMER

101. MNXR63860_i, EC 2.7.7.77
   H(+) + MoO2-molybdopterin cofactor + GTP <=> diphosphate(3-) + Mo(VI)-molybdopterin guanine dinucleotide  (intracellular)
   Genes: MetaCyc_GH9O_4942_MONOMER

102. MNXR24114_i, EC 2.7.7.63
   H(+) + an apo glycine-cleavage complex H protein + lipoate + ATP <=> diphosphate(3-) + AMP + a [glycine-cleavage complex H protein] N6-lipoyl-L-lysine  (intracellular)
   Genes: MetaCyc_GH9O_5743_MONOMER

103. MNXR62758_i, EC 2.7.7.63
   AMP + a [glycine-cleavage complex H protein] N6-lipoyl-L-lysine <=> an apo glycine-cleavage complex H protein + lipoyl-AMP(1-)  (intracellular)
   Genes: MetaCyc_GH9O_5743_MONOMER

104. MNXR63595_i, EC 2.7.7.63
   AMP + a [lipoyl-carrier protein] N6-lipoyl-L-lysine <=> lipoyl-AMP(1-) + lipoylprotein  (intracellular)
   Genes: MetaCyc_GH9O_5743_MONOMER

105. MNXR62751_i, EC 3.5.1.-
   H2O + a [lipoyl-carrier protein] N6-lipoyl-L-lysine <=> lipoate + lipoylprotein  (intracellular)

106. MNXR22786_i
   H(+) + ribose-1-arsenate + dihydrolipoate <=> lipoate + aldehydo-D-ribose + arsenite(1-)  (intracellular)
   Genes: MetaCyc_GH9O_5408_MONOMER

107. MNXR5507_i, EC 3.2.2.-
   H2O + cytidine <=> aldehydo-D-ribose + cytosine  (intracellular)

108. MNXR6175_i, EC 3.2.2.3
   H2O + uridine <=> uracil + aldehydo-D-ribose  (intracellular)
   Genes: MetaCyc_GH9O_2882_MONOMER

109. MNXR62118_i, EC 2.7.1.15
   H(+) + ADP + D-ribose 5-phosphate <=> aldehydo-D-ribose + ATP  (intracellular)
   Genes: MetaCyc_GH9O_4819_MONOMER

110. MNXR24172_i, EC 3.2.2.1
   H2O + guanosine <=> aldehydo-D-ribose + guanine  (intracellular)

111. MNXR20082_i, EC 3.2.2.7
   H2O + adenosine <=> adenine + aldehydo-D-ribose  (intracellular)
   Genes: MetaCyc_GH9O_61_MONOMER

112. MNXR24255_i
   beta-D-ribose <=> aldehydo-D-ribose  (intracellular)

113. MNXR21687_i, EC 2.4.2.1
   5'-deoxy-5'-fluoroadenosine + phosphate <=> 5-fluoro-5-deoxy-D-ribose-1-phosphate + adenine  (intracellular)
   Genes: MetaCyc_GH9O_532_MONOMER or MetaCyc_GH9O_5740_MONOMER

114. MNXR21688_i, EC 5.3.1.-
   5-fluoro-5-deoxy-D-ribose-1-phosphate <=> 5-fluoro-5-deoxy-d-ribulose-1-phosphate  (intracellular)

115. MNXR21689_i
   fluoroacetaldehyde + glycerone phosphate <=> 5-fluoro-5-deoxy-d-ribulose-1-phosphate  (intracellular)

116. MNXR21667_i, EC 2.4.2.1
   5'-chloro-5'-deoxyadenosine + phosphate <=> 5-chloro-5-deoxyribose 1-phosphate + adenine  (intracellular)
   Genes: MetaCyc_GH9O_532_MONOMER or MetaCyc_GH9O_5740_MONOMER

117. MNXR24120_i, EC 2.4.99.17
   2 H(+) + an epoxyqueuosine34 in tRNA + adenine + L-methionine zwitterion <=> a 7-aminomethyl-7-deazaguanosine34 in tRNA + S-adenosyl-L-methionine  (intracellular)
   Genes: MetaCyc_GH9O_3176_MONOMER

118. MNXR63854_i, EC 2.4.2.29
   7-ammoniomethyl-7-deazaguanine + a guanine34 in tRNA <=> a 7-aminomethyl-7-deazaguanosine34 in tRNA + guanine  (intracellular)
   Genes: MetaCyc_GH9O_3174_MONOMER

119. MNXR49860_i, EC 2.8.1.-
   H(+) + S-adenosyl-L-homocysteine + 5'-deoxyadenosine + L-methionine zwitterion + an unsulfurated sulfur acceptor + 2-methylthio-N-6-isopentyl adenosine-37 tRNA <=> 2 S-adenosyl-L-methionine + N-6-isopentyl adenosine-37 tRNA + S-sulfanyl-[acceptor]  (intracellular)
   Genes: MetaCyc_GH9O_2869_MONOMER

120. MNXR49040_i, EC 2.8.1.6
   H(+) + biotin + 2 5'-deoxyadenosine + 2 L-methionine zwitterion + an unsulfurated sulfur acceptor <=> dethiobiotin(1-) + 2 S-adenosyl-L-methionine + S-sulfanyl-[acceptor]  (intracellular)
   Genes: MetaCyc_GH9O_2722_MONOMER

121. MNXR62633_i, EC 2.8.1.7
   H(+) + L-cysteine zwitterion + a sulfur acceptor <=> L-alanine zwitterion + S-sulfanyl-[acceptor]  (intracellular)
   Genes: MetaCyc_GH9O_388_MONOMER or MetaCyc_GH9O_1953_MONOMER or MetaCyc_GH9O_1955_MONOMER

122. MNXR24150_i, EC 4.4.1.-
   H2O + 3-sulfino-L-alanine <=> L-alanine zwitterion + HSO(3)(-)  (intracellular)
   Genes: MetaCyc_GH9O_3705_MONOMER

123. MNXR63944_i, EC 2.8.1.-
   H(+) + thioredoxin disulfide + HSO(3)(-) + hydrogen sulfide <=> thioredoxin + trioxidosulfanidosulfate(1-)  (intracellular)
   Genes: MetaCyc_GH9O_4369_MONOMER

124. 2'-Deoxyribonucleoside diphosphate:oxidized-thioredoxin 2'-oxidoreductase (MNXR7457_i), EC 1.17.4.1
   thioredoxin + ribonucleoside diphosphate <=> thioredoxin disulfide + H2O + 2'-deoxyribonucleoside diphosphate  (intracellular)
   Genes: MetaCyc_GH9O_705_MONOMER or MetaCyc_GH9O_706_MONOMER or MetaCyc_GH9O_3479_MONOMER or MetaCyc_GH9O_3480_MONOMER

125. MNXR63926_i, EC 1.11.1.15
   thioredoxin + alkyl hydroperoxide <=> thioredoxin disulfide + H2O + a primary alcohol  (intracellular)
   Genes: MetaCyc_GH9O_456_MONOMER or MetaCyc_GH9O_1574_MONOMER

126. Glycerophosphodiester glycerophosphohydrolase (MNXR59196_i), EC 3.1.4.46
   H2O + glycerol 1-phosphodiester <=> H(+) + sn-glycerol 3-phosphate(2-) + a primary alcohol  (intracellular)
   Genes: MetaCyc_GH9O_701_MONOMER or MetaCyc_GH9O_4404_MONOMER

127. alcohol:azurin oxidoreductase (MNXR37389_i), EC 1.1.9.1
   a primary alcohol + an oxidized azurin <=> aldehyde + a reduced azurin  (intracellular)
   Genes: MetaCyc_GH9O_1491_MONOMER or MetaCyc_GH9O_1728_MONOMER or MetaCyc_GH9O_2684_MONOMER

128. MNXR37386_i, EC 1.1.2.7
   2 an oxidized cytochrome cL + a primary alcohol <=> 2 a reduced cytochrome cL + aldehyde  (intracellular)
   Genes: MetaCyc_GH9O_1491_MONOMER or MetaCyc_GH9O_1728_MONOMER or MetaCyc_GH9O_2684_MONOMER

129. MNXR37387_i, EC 1.1.2.8
   a primary alcohol + 2 an oxidized cytochrome c550 <=> aldehyde + 2 a reduced cytochrome c550  (intracellular)
   Genes: MetaCyc_GH9O_1491_MONOMER or MetaCyc_GH9O_1728_MONOMER or MetaCyc_GH9O_2684_MONOMER

130. primary_alcohol:NADP+ oxidoreductase (MNXR14636_i), EC 1.1.1.2, 1.1.1.71
   H(+) + aldehyde + NADPH <=> NADP(+) + a primary alcohol  (intracellular)
   Genes: MetaCyc_GH9O_1491_MONOMER or MetaCyc_GH9O_1728_MONOMER or MetaCyc_GH9O_2684_MONOMER

131. phosphate-monoester phosphohydrolase (MNXR56440_i), EC 3.1.3.1, 3.1.3.2
   a primary alcohol + phosphate <=> phosphate monoester (0) + H2O  (intracellular)
   Genes: MetaCyc_GH9O_5223_MONOMER

132. MNXR61891_i, EC 3.2.1.31
   acceptor beta-D-glucuronoside + H2O <=> a primary alcohol + D-glucuronate  (intracellular)

133. Acetic-ester acetylhydrolase (MNXR59172_i), EC 3.1.1.6
   H2O + acetyl ester <=> H(+) + acetate + a primary alcohol  (intracellular)
   Genes: MetaCyc_GH9O_3071_MONOMER

134. MNXR62107_i, EC 1.8.1.-
   H2O + NAD(+) + a primary alcohol <=> H(+) + NADH(2-) + alkyl hydroperoxide  (intracellular)
   Genes: MetaCyc_GH9O_2947_MONOMER

135. MNXR62092_i
   H(+) + NADH(2-) + 3-oxo-3-phenylpropionyl-CoA <=> 3-hydroxy-3-phenylpropionyl-CoA + NAD(+)  (intracellular)

136. MNXR22491_i
   H2O + (E)-cinnamoyl-CoA(4-) <=> 3-hydroxy-3-phenylpropionyl-CoA  (intracellular)

137. MNXR63197_i
   H(+) + 3-oxo-3-phenylpropionyl-CoA + NADPH <=> 3-hydroxy-3-phenylpropionyl-CoA + NADP(+)  (intracellular)